Glycerolipid metabolism - Halobacterium sp. NMX12-1
KEGG pathway hanx00561
Organism: Halobacterium sp. NMX12-1 (Prokaryotes > Archaea > Methanobacteriota > Halobacterium)
Projected from a reference pathway through KEGG orthologs, so not all of it need apply to this organism.
Only part of this genome's gene assignments is listed here.
Class: Metabolism > Lipid metabolism

Reactions
Glycerol => sn-Glycerol 3-phosphate. ATP + Glycerol <=> ADP + sn-Glycerol 3-phosphate (R00847, EC 2.7.1.30). Catalysed by glycerol kinase: glpK (ABSL23_14775).
